Valine, leucine and isoleucine biosynthesis in Koribacter versatilis (strain Ellin345)
Subsystem of Path2Models BMID000000140739, a genome-scale metabolic model of Koribacter versatilis (strain Ellin345). It holds 24 reactions and 22 genes.
The model assigns no subsystems; reactions are grouped by the KEGG pathway of their KEGG reaction, so a group may be only a fragment of its pathway. Arrows are two-way because the pipeline did not curate directions.

reaction | equation | compartment | EC | gene rule | PMID
MNXR15483_i: R03898 | H2O + citraconate(2-) <=> D-erythro-3-methylmalate(2-) | intracellular | 4.2.1.35 | Acid345_2915 or Acid345_2916 | -
MNXR14719_i: (2R,3S)-3-methylmalate:NAD+ oxidoreductase | NADH(2-) + CO(2) + 2-oxobutanoate <=> D-erythro-3-methylmalate(2-) + NAD(+) | intracellular | 1.1.1.85, 1.1.1.n5 | Acid345_2917 or Acid345_2964 | -
MNXR3132_i: 3-Isopropylmalate:NAD+ oxidoreductase | H(+) + NADH(2-) + (2S)-2-isopropyl-3-oxosuccinate(2-) <=> NAD(+) + (2R,3S)-3-isopropylmalate(2-) | intracellular | 1.1.1.85 | Acid345_2917 or Acid345_2964 or MetaCyc_GHL8_2941_MONOMER or MetaCyc_GHL8_2988_MONOMER | -
MNXR3133_i: 3-Isopropylmalate hydro-lyase | (2R,3S)-3-isopropylmalate(2-) <=> 2-isopropylmaleate(2-) + H2O | intracellular | 4.2.1.33 | Acid345_2915 or Acid345_2916 or MetaCyc_GHL8_2939_MONOMER or MetaCyc_GHL8_2940_MONOMER | -
MNXR3134_i: 2-Isopropylmalate hydro-lyase | (2S)-2-isopropylmalate(2-) <=> 2-isopropylmaleate(2-) + H2O | intracellular | 4.2.1.33 | Acid345_2915 or Acid345_2916 or MetaCyc_GHL8_2939_MONOMER or MetaCyc_GHL8_2940_MONOMER | -
MNXR5732_i: L-leucine:NAD+ oxidoreductase (deaminating) | H(+) + NADH(2-) + NH4(+) + 4-methyl-2-oxopentanoate <=> L-leucine zwitterion + H2O + NAD(+) | intracellular | 1.4.1.9 | Acid345_0712 | -
MNXR31792_i: L-Leucine:2-oxoglutarate aminotransferase | 4-methyl-2-oxopentanoate + L-glutamate <=> L-leucine zwitterion + 2-oxoglutarate | intracellular | 2.6.1.42, 2.6.1.6, 2.6.1.67 | Acid345_0712 or MetaCyc_GHL8_719_MONOMER | -
MNXR32586_i: L-Valine:2-oxoglutarate aminotransferase | 3-methyl-2-oxobutanoate + L-glutamate <=> L-valine zwitterion + 2-oxoglutarate | intracellular | 2.6.1.42, 2.6.1.6 | Acid345_0712 or Acid345_1458 or MetaCyc_GHL8_719_MONOMER | -
MNXR31743_i: L-Isoleucine:2-oxoglutarate aminotransferase | 2-oxoglutarate + L-isoleucine zwitterion <=> (S)-3-methyl-2-oxovalerate + L-glutamate | intracellular | 2.6.1.42, 2.6.1.67 | Acid345_0712 or MetaCyc_GHL8_719_MONOMER | -
MNXR1536_i: (R)-2,3-Dihydroxy-3-methylpentanoate hydro-lyase | H2O + (S)-3-methyl-2-oxovalerate <=> (2R,3R)-2,3-dihydroxy-3-methylpentanoate | intracellular | 4.2.1.9 | Acid345_3109 or MetaCyc_GHL8_3133_MONOMER | -
MNXR15892_i: (R)-2,3-Dihydroxy-3-methylpentanoate:NADP+ oxidoreductase (isomerizing) | H(+) + (R)-3-hydroxy-3-methyl-2-oxopentanoate + NADPH <=> (2R,3R)-2,3-dihydroxy-3-methylpentanoate + NADP(+) | intracellular | 1.1.1.86 | Acid345_3106 | -
MNXR15675_i: (R)-2,3-Dihydroxy-3-methylbutanoate:NADP+ oxidoreductase (isomerizing) | H(+) + 3-hydroxy-3-methyl-2-oxobutanoate + NADPH <=> NADP(+) + 2,3-dihydroxy-3-methylbutanoate | intracellular | 1.1.1.86 | Acid345_3106 | -
MNXR1535_i: 2,3-Dihydroxy-3-methylbutanoate hydro-lyase | 2,3-dihydroxy-3-methylbutanoate <=> H2O + 3-methyl-2-oxobutanoate | intracellular | 4.2.1.9 | Acid345_3109 or MetaCyc_GHL8_3133_MONOMER | -
MNXR5342_i: L-Valine:pyruvate aminotransferase | 3-methyl-2-oxobutanoate + L-alanine zwitterion <=> L-valine zwitterion + pyruvate | intracellular | 2.6.1.66 | Acid345_1458 or Acid345_0712 | -
MNXR385_i: pyruvate:2-oxobutanoate acetaldehydetransferase (decarboxylating) | H(+) + 2-oxobutanoate + pyruvate <=> (S)-2-hydroxy-2-ethyl-3-oxobutanoate + CO(2) | intracellular | 2.2.1.6, 4.1.3.18 | Acid345_2843 or Acid345_3107 or Acid345_3108 or MetaCyc_GHL8_3132_MONOMER or MetaCyc_GHL8_3131_MONOMER | -
MNXR15893_i: (S)-2-Aceto-2-hydroxybutanoate:NADP+ oxidoreductase (isomerizing) | (S)-2-hydroxy-2-ethyl-3-oxobutanoate <=> (R)-3-hydroxy-3-methyl-2-oxopentanoate | intracellular | 1.1.1.86, 5.4.99.3 | Acid345_3106 | -
MNXR392_i: pyruvate:pyruvate acetaldehydetransferase (decarboxylating) | H(+) + 2 pyruvate <=> CO(2) + 2-acetyllactate | intracellular | 2.2.1.6, 4.1.3.18 | Acid345_2843 or Acid345_3107 or Acid345_3108 or MetaCyc_GHL8_3132_MONOMER or MetaCyc_GHL8_3131_MONOMER | -
MNXR6714_i: 2-Acetolactate methylmutase | 3-hydroxy-3-methyl-2-oxobutanoate <=> 2-acetyllactate | intracellular | 1.1.1.86, 5.4.99.3 | Acid345_3106 | -
MNXR3962_i: R01652 | H(+) + (2S)-2-isopropyl-3-oxosuccinate(2-) <=> CO(2) + 4-methyl-2-oxopentanoate | intracellular | 1.1.1.85 | Acid345_2917 or Acid345_2964 | -
MNXR14818_i: L-Valine:NAD+ oxidoreductase(deaminating) | H(+) + NADH(2-) + NH4(+) + 3-methyl-2-oxobutanoate <=> L-valine zwitterion + H2O + NAD(+) | intracellular | 1.4.1.23, 1.4.1.9 | Acid345_0712 or Acid345_1458 | -
MNXR14982_i: L-Isoleucine:NAD+ oxidoreductase(deaminating) | H2O + L-isoleucine zwitterion + NAD(+) <=> H(+) + NADH(2-) + NH4(+) + (S)-3-methyl-2-oxovalerate | intracellular | 1.4.1.9 | Acid345_0712 | -
MNXR5058_i: L-threonine ammonia-lyase (2-oxobutanoate-forming) | NH4(+) + 2-oxobutanoate <=> L-threonine zwitterion | intracellular | 4.3.1.19 | Acid345_0688 or MetaCyc_GHL8_695_MONOMER | -
MNXR3135_i: acetyl-CoA:3-methyl-2-oxobutanoate C-acetyltransferase (thioester-hydrolysing, carboxymethyl-forming) | H2O + acetyl-CoA(4-) + 3-methyl-2-oxobutanoate <=> H(+) + CoA + (2S)-2-isopropylmalate(2-) | intracellular | 2.3.3.13, 4.1.3.12 | MetaCyc_GHL8_2942_MONOMER | -
MNXR7636_i: (R)-2-Methylmalate hydro-lyase | H2O + citraconate(2-) <=> D-citramalate(2-) | intracellular | 4.2.1.35 | Acid345_2915 or Acid345_2916 | -